One subsystem of Gut microbiome atlas model msp_0477, a genome-scale metabolic model of Firmicutes bacterium CAG:83 (metagenomic species pangenome msp_0477): 10 reactions.
The model file names no subsystems; reactions are grouped by the subsystem or pathway that their identifiers have in BiGG, VMH, KEGG or MetaCyc, so a group may be only a fragment of its pathway.

1. Hexosaminidase, EC 3.2.1.52
   H2O + Chitobiose → 2 N-Acetyl-D-glucosamine  (cytosol)

2. N-Acetyl-D-glucosamine-6-phosphate amidohydrolase, EC 3.5.1.25
   H2O + N-Acetyl-D-glucosamine 6-phosphate → Acetate + D-Glucosamine phosphate  (cytosol)

3. D-Glucosamine 1-phosphate 1,6-phosphomutase, EC 5.4.2.10, 5.4.2.2
   D-Glucosamine1-phosphate ⇌ D-Glucosamine phosphate  (cytosol)

4. Acetyl-CoA:D-glucosamine-1-phosphate N-acetyltransferase, EC 2.3.1.157, 2.3.1.4
   Acetyl-CoA + D-Glucosamine1-phosphate → CoA + H+ + N-Acetyl-D-glucosamine1-phosphate  (cytosol)

5. UTP:N-acetyl-alpha-D-glucosamine-1-phosphate uridylyltransferase, EC 2.7.7.23
   UTP + N-Acetyl-D-glucosamine1-phosphate ⇌ PPi + UDP-N-acetylglucosamine  (cytosol)

6. Phosphoenolpyruvate:UDP-N-acetyl-D-glucosamine, EC 2.5.1.7
   UDP-N-acetylglucosamine + Phosphoenolpyruvate ⇌ Phosphate + H+ + UDP-N-acetylglucosamine enolpyruvate  (cytosol)

7. UDP-N-acetylmuramate:NADP+ oxidoreductase, EC 1.1.1.158
   NADH + H+ + UDP-N-acetylglucosamine enolpyruvate → NAD + UDP-MurNAc  (cytosol)

8. UDP-N-acetylmuramate:NADP+ oxidoreductase, EC 1.1.1.158
   NADPH + H+ + UDP-N-acetylglucosamine enolpyruvate → NADP + UDP-MurNAc  (cytosol)

9. rxn04703, EC 1.1.1.-
   H2O + 2 NAD + UDP-N-acetyl-D-galactosamine → 2 NADH + 3 H+ + UDP-N-acetyl-D-galactosaminuronic acid  (cytosol)

10. rxn07474, EC 2.6.1.-
   2-Oxoglutarate + UDP-L-Ara4N → L-Glutamate + UDP-L-Ara4O  (cytosol)

Subsystem: Amino sugar and nucleotide sugar metabolism